Path2Models BMID000000140663: Reactions with no subsystem
Organism: Mycobacterium tuberculosis H37Rv
23 reactions and 61 genes.

1. succinate:acceptor oxidoreductase (MNXR56677_i), EC 1.3.99.1
   AH2 + fumarate(2-) <-> succinate(2-) + an oxidized electron acceptor  (intracellular)
   Genes: Rv0247c or Rv0248c or frdA [Rv1552] or frdB [Rv1553] or frdC [Rv1554] or frdD [Rv1555] or sdhC [Rv3316] or sdhD [Rv3317] or sdhA [Rv3318] or sdhB [Rv3319]

2. R02508 (MNXR15065_i), EC 2.5.1.48
   H(+) + succinate(2-) + cystathionine <-> L-cysteine zwitterion + O-succinyl-L-homoserinate(1-)  (intracellular)
   Genes: metB [Rv1079]

3. O3-acetyl-L-serine:thiosulfate 2-amino-2-carboxyethyltransferase (reducing, L-cysteine-forming) (MNXR15807_i), EC 2.5.1.47, 2.5.1.49, 4.2.99.8
   H(+) + thioredoxin + trioxidosulfanidosulfate(1-) + O-acetyl-L-serine zwitterion <-> thioredoxin disulfide + acetate + L-cysteine zwitterion + HSO(3)(-)  (intracellular)
   Genes: cysK2 [Rv0848] or cysM [Rv1336] or cysK1 [Rv2334] or Rv3684 or metC [Rv3340]

4. citrate oxaloacetate-lyase (forming acetate from the pro-S carboxymethyl group of citrate) (MNXR1171_i), EC 4.1.3.6
   citrate <-> acetate + oxaloacetate  (intracellular)
   Genes: citE [Rv2498c] or Rv3075c or citA [Rv0889c] or gltA2 [Rv0896] or prpC [Rv1131]

5. R03157 (MNXR15262_i), EC 3.1.2.4, 6.2.1.-
   CoA + ATP + 3-hydroxypropanoate <-> 3-hydroxypropanoyl-CoA(4-) + ADP + phosphate  (intracellular)
   Genes: Rv0852 or Rv1549 or fadD11 [Rv1550] or fadD18 [Rv3513c]

6. methanol:hydrogen-peroxide oxidoreductase (MNXR4427_i), EC 1.11.1.21, 1.11.1.6, 1.11.1.7
   2 H2O + formaldehyde <-> methanol + hydrogen peroxide  (intracellular)
   Genes: katG [Rv1908c]

7. Cystathionine L-homocysteine-lyase (deaminating) (MNXR14767_i), EC 4.4.1.8
   H2O + cystathionine <-> homocysteine zwitterion + NH4(+) + pyruvate  (intracellular)
   Genes: Rv0075 or Rv2294

8. 2-Acetolactate pyruvate-lyase (carboxylating) (MNXR56370_i), EC 2.2.1.6
   pyruvate + 2-Hydroxyethyl-ThPP <-> H(+) + 2-acetyllactate + Thiamine diphosphate  (intracellular)
   Genes: ilvG [Rv1820] or ilvN [Rv3002c] or ilvB1 [Rv3003c] or ilvB2 [Rv3470c] or ilvX [Rv3509c]

9. pyruvate:NAD+ 2-oxidoreductase (CoA-acetylating) (MNXR4132_i), EC 1.2.1.-, 1.2.1.51, 1.2.4.1, 1.8.1.4, 2.3.1.12
   CoA + pyruvate + NAD(+) <-> NADH(2-) + CO(2) + acetyl-CoA(4-)  (intracellular)
   Genes: lpdC [Rv0462] or Rv0794c or Rv0843 or aceE [Rv2241] or bkdC [Rv2495c] or bkdB [Rv2496c] or bkdA [Rv2497c] or lpdA [Rv3303c]

10. Acetyl-CoA:carbon-dioxide ligase (ADP-forming) (MNXR48676_i), EC 6.4.1.2
   acetyl-CoA(4-) + Carboxybiotin-carboxyl-carrier protein <-> malonyl-CoA(5-) + Holo-[carboxylase]  (intracellular)
   Genes: accD3 [Rv0904c] or accA1 [Rv2501c] or accA3 [Rv3285]

11. biotin-carboxyl-carrier-protein:carbon-dioxide ligase (ADP-forming) (MNXR48675_i), EC 6.3.4.14
   ATP + bicarbonate + Holo-[carboxylase] <-> Carboxybiotin-carboxyl-carrier protein + ADP + phosphate  (intracellular)
   Genes: accA1 [Rv2501c] or accA3 [Rv3285] or accD3 [Rv0904c]

12. Tetrahydrosarcinapterin + Acetyl-CoA <=> 5-Methyl-H4SPT + CoA + CO (R10219_i), EC 2.3.1.-
   5,6,7,8-tetrahydrosarcinapterin + acetyl-CoA(4-) <-> 5-methyltetrahydrosarcinapterin(4-) + CoA + carbon monoxide(1+)  (intracellular)
   Genes: Rv0373c or Rv0374c or Rv0375c

13. 2-Oxoglutarate dehydrogenase complex (MNXR595_i), EC 1.2.1.52, 1.2.4.2, 1.8.1.4, 2.3.1.61
   CoA + 2-oxoglutarate + NAD(+) <-> NADH(2-) + CO(2) + succinyl-CoA(5-)  (intracellular)
   Genes: lpdC [Rv0462] or Rv0794c or dlaT [Rv2215] or Rv2454c or Rv2455c or lpdA [Rv3303c]

14. 2-oxoglutarate:[dihydrolipoyllysine-residue succinyltransferase]-lipoyllysine 2-oxidoreductase (decarboxylating, acceptor-succinylating) (MNXR48458_i), EC 1.2.4.2
   2 H(+) + 2-oxoglutarate + Enzyme N6-(lipoyl)lysine <-> CO(2) + [Dihydrolipoyllysine-residue succinyltransferase] S-succinyldihydrolipoyllysine  (intracellular)
   Genes: lpdC [Rv0462] or Rv0794c or dlaT [Rv2215] or Rv2454c or Rv2455c or lpdA [Rv3303c]

15. RXN-13158.c (MNXR5662_i), EC 1.1.1.85
   NAD(+) + (2R,3S)-3-isopropylmalate(2-) <-> NADH(2-) + CO(2) + 4-methyl-2-oxopentanoate  (intracellular)
   Genes: leuB [Rv2995c]

16. 2-Propyn-1-al:NAD+ oxidoreductase (MNXR15207_i), EC 1.2.1.3
   H2O + prop-2-ynal + NAD(+) <-> 2 H(+) + NADH(2-) + propynoate  (intracellular)
   Genes: Rv0147 or Rv0458 or aldA [Rv0768] or aldC [Rv2858c]

17. L-Histidinol:NAD+ oxidoreductase (MNXR2968_i), EC 1.1.1.23
   3 H(+) + 2 NADH(2-) + L-histidine zwitterion <-> L-histidinol(1+) + H2O + 2 NAD(+)  (intracellular)
   Genes: hisD [Rv1599]

18. citrate hydroxymutase (MNXR30608_i), EC 4.2.1.3
   isocitrate(3-) <-> citrate  (intracellular)
   Genes: acn [Rv1475c]

19. L-Lysine:2-oxoglutarate 6-aminotransferase (MNXR33709_i), EC 2.6.1.36
   2-oxoglutarate + L-lysinium(1+) <-> allysine zwitterion + L-glutamate  (intracellular)
   Genes: lat [Rv3290c]

20. 3-isopropylmalate dehydratase (MNXR6217_i), EC 4.2.1.33
   (2S)-2-isopropylmalate(2-) <-> (2R,3S)-3-isopropylmalate(2-)  (intracellular)
   Genes: leuC [Rv2988c] or leuD [Rv2987c]

21. BIOMASS_REACTION
   glycine + L-tyrosine zwitterion + L-aspartate(1-) + L-lysinium(1+) + L-threonine zwitterion + L-isoleucine zwitterion + L-leucine zwitterion + L-valine zwitterion + L-argininium(1+) + L-asparagine zwitterion + glutamate(1-) + L-glutamine zwitterion + L-proline + L-histidine zwitterion + L-alanine zwitterion + L-serine + L-cysteine zwitterion + L-methionine zwitterion + L-phenylalanine + L-tryptophan zwitterion + AMP + GMP(3-) + CMP + UMP(2-) + dAMP + dGMP(2-) + dCMP(2-) + dTMP + glycogen + ATP -> ADP + phosphate + biomass  (biomass)

22. R07465 (MNXR17319_i)
   2-iminoacetate + C15815 + L-tyrosine zwitterion <-> 4-methyl-5-(2-phosphonatooxyethyl)thiazole(2-)  (intracellular)
   Genes: thiG [Rv0417]

23. R07464 (MNXR17318_i)
   4-methyl-5-(2-phosphonatooxyethyl)thiazole(2-) <-> C15815 + 1-deoxy-D-xylulose 5-phosphate(2-) + L-tyrosine zwitterion  (intracellular)
   Genes: thiG [Rv0417]

Genes: Rv0247c, Rv0248c, frdA, frdB, frdC, frdD, sdhC, sdhD, sdhA, sdhB, citE, Rv3075c, citA, gltA2, prpC, accA1, accA3, accD3, cysK2, cysM, cysK1, Rv3684, metC, Rv0147, Rv0458, aldA, aldC, Rv0852, Rv1549, fadD11, fadD18, ilvG, ilvN, ilvB1, ilvB2, ilvX, katG, thiG, metB, Rv0075, Rv2294, acn, lat, lpdC, Rv0794c, Rv0843, aceE, bkdC, bkdB, bkdA, lpdA, dlaT, Rv2454c, Rv2455c, Rv0373c, Rv0374c, Rv0375c, leuB, leuC, leuD, hisD